Steroid metabolism in Salmonella enterica subsp enterica serovar Enteritidis str 53 407
Subsystem of AGORA2 Salmonella enterica subsp enterica serovar Enteritidis str 53 407, a genome-scale metabolic model of Salmonella enterica subsp enterica serovar Enteritidis str 53 407, version 2.01. It holds 4 reactions and 6 genes.

- 25(S)-trihydroxycoprostanoyl-CoA + Nicotinamide adenine dinucleotide <-> 3a,7a-Dihydroxy-5b-24-oxocholestanoyl-CoA + proton + Nicotinamide adenine dinucleotide - reduced in the cytosol. 3alpha,7alpha,24-trihydroxy-5beta-cholestanoyl-CoA oxidoreductase (NAD), encoded by SEEE3407_RS24525 or SEEE3407_RS33435.
- Water + cholesterol ester <-> R total 2 position + cholesterol + proton in the cytosol. cholesterol ester acylhydrolase, encoded by WP_000210984.1.
- 11-deoxycorticosterone <-> 20-Hydroxy-3-oxopregn-4-en-21-al in the cytosol. 11-Deoxycorticosterone ketol-isomerase, encoded by SEEE3407_RS44390 or WP_000724134.1.
- 3beta-hydroxyandrost-5-en-17-one 3-sulfate(1-) + Water -> 3beta-hydroxyandrost-5-en-17-one + proton + sulfate in the cytosol. Steryl-Sulfatase (EC 3.1.6.2), encoded by SEEE3407_RS25405.

Genes: SEEE3407_RS24525, SEEE3407_RS33435, WP_000210984.1, SEEE3407_RS44390, WP_000724134.1, SEEE3407_RS25405